Anaplerotic Reactions in an organism or community that the file does not name
Subsystem of JB_bin_30_pep (JianfengLiu1/Biohydrogen_GEMs_iMeta), a genome-scale metabolic model of an organism or community that the file does not name. It holds 3 reactions and 1 gene.
The model file names no subsystems; reactions are grouped by the subsystem or pathway that their identifiers have in BiGG, VMH, KEGG or MetaCyc, so a group may be only a fragment of its pathway.

reaction | equation | compartment | EC | gene rule | PMID
Isocitrate lyase | Isocitrate -> Glyoxylate + Succinate | cytosol | 4.1.3.1 | - | -
Inorganic diphosphatase | H2O + Diphosphate -> H+ + 2 Phosphate | cytosol | 3.6.1.1 | JB_bin_30_GM000392 | -
Inorganic triphosphatase | H2O + Inorganic triphosphate -> H+ + Phosphate + Diphosphate | cytosol | 3.6.1.25 | JB_bin_30_GM000392 | -